One subsystem of AGORA 1.03 Serratia liquefaciens ATCC 27592, a genome-scale metabolic model of Serratia liquefaciens ATCC 27592: 4 reactions and 4 genes.

- 2,3-Dihydroxybenzoate + ATP + proton -> (2,3-Dihydroxybenzoyl)adenylate + Diphosphate in the cytosol. 2,3-dihydroxybenzoate adenylate synthase (EC 2.7.7.58), encoded by g.210587.CDS.3663.
- NG,NG-Dimethyl-L-arginine + Water <-> L-citrulline + Dimethylamine in the cytosol. NG,NG-Dimethyl-L-arginine dimethylamidohydrolase, encoded by g.210587.CDS.2264.
- Nicotinamide adenine dinucleotide phosphate + Protein dithiol <-> proton + Nicotinamide adenine dinucleotide phosphate - reduced + Protein disulfide in the cytosol. NADPH protein-disulfide oxidoreductase, encoded by g.210587.CDS.317.
- Water + Peptide-L-methionine + Oxidized thioredoxin <-> Peptide-L-methionine (R)-S-oxide + Reduced thioredoxin in the cytosol. Peptide-methionine thioredoxin-disulfide S-oxidoreductase, encoded by g.210587.CDS.2773.

Genes: g.210587.CDS.3663, g.210587.CDS.2264, g.210587.CDS.317, g.210587.CDS.2773

Subsystem: Others